Pyruvate metabolism - Chlamydia trachomatis RC-L2(s)/46
KEGG pathway ctry00620
Organism: Chlamydia trachomatis RC-L2(s)/46 (Prokaryotes > Bacteria > Chlamydiota > Chlamydia)
Derived from the reference map by orthology, which does not show that the pathway is active here.
Class: Metabolism > Carbohydrate metabolism

## Pyruvate oxidation, pyruvate => acetyl-CoA (module M00307, complete in this genome)
1) Pyruvate + Thiamin diphosphate => 2-(alpha-Hydroxyethyl)thiamine diphosphate. Pyruvate + Thiamin diphosphate <=> 2-(alpha-Hydroxyethyl)thiamine diphosphate + CO2 (R00014, EC 1.2.4.1). Catalysed by pyruvate dehydrogenase E1 component subunit alpha: CTRC46_01265; pyruvate dehydrogenase E1 component subunit beta: CTRC46_01270.
2) 2-(alpha-Hydroxyethyl)thiamine diphosphate + Enzyme N6-(lipoyl)lysine <=> [Dihydrolipoyllysine-residue acetyltransferase] S-acetyldihydrolipoyllysine + Thiamin diphosphate (R03270, EC 1.2.4.1). Catalysed by pyruvate dehydrogenase E1 component subunit alpha: CTRC46_01265; pyruvate dehydrogenase E1 component subunit beta: CTRC46_01270.
3) [Dihydrolipoyllysine-residue acetyltransferase] S-acetyldihydrolipoyllysine <=> Acetyl-CoA + Enzyme N6-(dihydrolipoyl)lysine. Acetyl-CoA + Enzyme N6-(dihydrolipoyl)lysine <=> CoA + [Dihydrolipoyllysine-residue acetyltransferase] S-acetyldihydrolipoyllysine (R02569, EC 2.3.1.12). Catalysed by pyruvate dehydrogenase E2 component (dihydrolipoyllysine-residue acetyltransferase): CTRC46_01275.
- Alternative to steps 1-3: Pyruvate => Acetyl-CoA. Pyruvate + CoA + NAD+ <=> Acetyl-CoA + CO2 + NADH + H+ (R00209, EC 1.2.1.104). Catalysed by pyruvate dehydrogenase E1 component subunit alpha: CTRC46_01265; pyruvate dehydrogenase E1 component subunit beta: CTRC46_01270; dihydrolipoyl dehydrogenase: CTRC46_02935; pyruvate dehydrogenase E2 component (dihydrolipoyllysine-residue acetyltransferase): CTRC46_01275.
4) Enzyme N6-(dihydrolipoyl)lysine <=> Enzyme N6-(lipoyl)lysine. Enzyme N6-(dihydrolipoyl)lysine + NAD+ <=> Enzyme N6-(lipoyl)lysine + NADH + H+ (R07618, EC 1.8.1.4). Catalysed by dihydrolipoyl dehydrogenase: CTRC46_02935.

## Further reactions
- Oxaloacetate <=> (S)-Malate. (S)-Malate + NAD+ <=> Oxaloacetate + NADH + H+ (R00342, EC 1.1.1.37). Catalysed by malate dehydrogenase: CTRC46_01965.
- Phosphoenolpyruvate => Pyruvate. ATP + Pyruvate <=> ADP + Phosphoenolpyruvate (R00200, EC 2.7.1.40). Catalysed by pyruvate kinase: CTRC46_01725.
- Acetyl-CoA => Malonyl-CoA. ATP + Acetyl-CoA + HCO3- <=> ADP + Orthophosphate + Malonyl-CoA (R00742, EC 6.4.1.2). Catalysed by acetyl-CoA carboxylase, biotin carboxylase subunit: CTRC46_00650; acetyl-CoA carboxylase carboxyl transferase subunit alpha: CTRC46_01365; acetyl-CoA carboxylase carboxyl transferase subunit beta: CTRC46_01510; acetyl-CoA carboxylase biotin carboxyl carrier protein: CTRC46_00645.
- Phosphoenolpyruvate => Pyruvate. Nucleoside triphosphate + Pyruvate <=> NDP + Phosphoenolpyruvate (R02320, EC 2.7.1.40). Catalysed by pyruvate kinase: CTRC46_01725.
- Oxaloacetate <=> Phosphoenolpyruvate. GTP + Oxaloacetate <=> GDP + Phosphoenolpyruvate + CO2 (R00431, EC 4.1.1.32). Catalysed by phosphoenolpyruvate carboxykinase (GTP): CTRC46_03760.
- Oxaloacetate <=> Phosphoenolpyruvate. ITP + Oxaloacetate <=> IDP + Phosphoenolpyruvate + CO2 (R00726, EC 4.1.1.32). Catalysed by phosphoenolpyruvate carboxykinase (GTP): CTRC46_03760.

## Modules complete in this genome
- Pyruvate oxidation, pyruvate => acetyl-CoA (M00307)
